Fatty acid degradation in Anabaena cylindrica (strain ATCC 27899 / PCC 7122)
Subsystem of Path2Models BMID000000142405, a genome-scale metabolic model of Anabaena cylindrica (strain ATCC 27899 / PCC 7122). It holds 2 reactions and 2 genes.
The model assigns no subsystems; reactions are grouped by the KEGG pathway of their KEGG reaction, so a group may be only a fragment of its pathway. Arrows are two-way because the pipeline did not curate directions.

reaction | equation | compartment | EC | gene rule | PMID
primary_alcohol:NAD+ oxidoreductase | H(+) + NADH(2-) + aldehyde <-> NAD(+) + a primary alcohol | intracellular | 1.1.1.1, 1.1.1.71 | Anacy_1466 | -
Palmitate:CoA ligase (AMP-forming) | diphosphate(3-) + AMP + palmitoyl-CoA <-> palmitate + CoA + ATP | intracellular | 6.2.1.12, 6.2.1.3 | Anacy_0660 | -

Genes: Anacy_1466, Anacy_0660